Lysine biosynthesis in Mycobacterium intracellulare ATCC 13950
Subsystem of 487521.10 (emmamglass/ProbioticsAndWomensHealth), a genome-scale metabolic model of Mycobacterium intracellulare ATCC 13950. It holds 11 reactions and 30 genes.
The model file names no subsystems; reactions are grouped by the subsystem or pathway that their identifiers have in BiGG, VMH, KEGG or MetaCyc, so a group may be only a fragment of its pathway.
Identifiers like slau:SLA_1436 are KEGG genes, often of other species, which seem to stand in for this genome's matching genes.

1. Succinyl-Coa:2,3,4,5-Tetrahydropyridine-2,6-Dicarboxylate N-Succinyltransferase (rxn03031_c), EC 2.3.1.117
   tetrahydrodipicolinate + H2O + Succinyl-CoA <=> N-Succinyl-L-2-amino-6-oxopimelate + CoA  (cytosol)
   Genes: slau:SLA_1436 or mit:OCO_12540

2. N-Succinyl-L-2,6-Diaminoheptanedioate:2-Oxoglutarate Amino-Transferase (rxn03087_c), EC 2.6.1.17
   N-Succinyl-L-2,6-diaminopimelate + 2-Oxoglutarate <=> N-Succinyl-L-2-amino-6-oxopimelate + L-Glutamate  (cytosol)
   Genes: mia:OCU_08520 or crd:CRES_0728 or mia:OCU_29430

3. 2-Aminoadipic Aminotransferase (rxn17384_c), EC 2.6.1.39
   2-Oxoglutarate + L-2-Aminoadipate <=> 2-Oxoadipate + L-Glutamate  (cytosol)
   Genes: dgi:Desgi_0526 or dfg:B0537_08985 or sgb:WQO_12230 or ctm:Cabther_A1999 or dai:Desaci_2415 or sus:Acid_0291 or kbs:EPA93_25850

4. N-Succinyl-LL-2,6-diaminoheptanedioate amidohydrolase (rxn01973_c), EC 3.5.1.18
   N-Succinyl-L-2,6-diaminopimelate + H2O <=> Succinate + LL-2,6-Diaminopimelate  (cytosol)
   Genes: smn:SMA_1759 or mia:OCU_12530 or hali:BV210_17055

5. DAPE (rxn27789_c), EC 5.1.1.7
   LL-2,6-Diaminopimelate <=> meso-2,6-Diaminopimelate  (cytosol)
   Genes: mia:OCU_34510

6. DAP-decarboxylase (rxn27788_c), EC 4.1.1.20
   meso-2,6-Diaminopimelate + H+ => L-Lysine + CO2  (cytosol)
   Genes: alo:CRK58265 or caer:CSV91_01285 or mia:OCU_15930 or mit:OCO_10460 or odi:ODI_R2449

7. N6-(L-1,3-Dicarboxypropyl)-L-Lysine:Nad+ Oxidoreductase (L-Lysine-Forming) (rxn00510_c), EC 1.5.1.7
   Saccharopine + H2O + NAD <=> NADH + 2-Oxoglutarate + L-Lysine + H+  (cytosol)
   Genes: msm:MSMEG_4632

8. Udp-N-Acetylmuramoyl-L-Alanyl-D-Glutamate:(L)-Meso-2,6-Diaminoheptanedioate Gamma-Ligase (Adp-Forming) (rxn02011_c), EC 6.3.2.13
   ATP + meso-2,6-Diaminopimelate + UDP-N-acetylmuramoyl-L-alanyl-D-glutamate => UDP-N-acetylmuramoyl-L-alanyl-D-gamma-glutamyl-meso-2-6-diaminopimelate + ADP + Phosphate + H+  (cytosol)
   Genes: fri:FraEuI1c_2369 or mia:OCU_22990

9. UDP-N-acetylmuramoyl-L-alanyl-D-glutamyl-meso-2,6-diaminopimeloyl-D-alanyl-D-alanine synthetase (rxn13914_c), EC 6.3.2.10, 6.3.2.15
   ATP + Ala-Ala + UDP-N-acetylmuramoyl-L-alanyl-D-gamma-glutamyl-meso-2-6-diaminopimelate <=> ADP + Phosphate + H+ + UDP-N-acetylmuramoyl-L-alanyl-D-glutamyl-6-carboxy-L-lysyl-D-alanyl- D-alanine  (cytosol)
   Genes: hmo:HM1_1592 or halk:CUU95_12670 or net:Neut_0908 or mia:OCU_23000

10. (S)-2,3,4,5-tetrahydropyridine-2,6-dicarboxylate:NAD(P)+ oxidoreductase (rxn27816_c), EC 1.3.1.26
   NAD + tetrahydrodipicolinate <=> Dihydrodipicolinate + NADH + H+  (cytosol)
   Genes: mmm:W7S_17450 or mit:OCO_34900

11. (S)-2,3,4,5-tetrahydropyridine-2,6-dicarboxylate:NAD(P)+ oxidoreductase (rxn27815_c), EC 1.3.1.26
   NADP + tetrahydrodipicolinate <=> NADPH + H+ + Dihydrodipicolinate  (cytosol)
   Genes: mmm:W7S_17450 or mit:OCO_34900

Genes: mia:OCU_08520, crd:CRES_0728, mia:OCU_29430, slau:SLA_1436, mit:OCO_12540, alo:CRK58265, caer:CSV91_01285, mia:OCU_15930, mit:OCO_10460, odi:ODI_R2449, dgi:Desgi_0526, dfg:B0537_08985, sgb:WQO_12230, ctm:Cabther_A1999, dai:Desaci_2415, sus:Acid_0291, kbs:EPA93_25850, mia:OCU_34510, fri:FraEuI1c_2369, mia:OCU_22990, hmo:HM1_1592, halk:CUU95_12670, net:Neut_0908, mia:OCU_23000, smn:SMA_1759, mia:OCU_12530, hali:BV210_17055, mmm:W7S_17450, mit:OCO_34900, msm:MSMEG_4632